Sulfur metabolism in Salmonella enterica subsp enterica serovar Newport str CVM 21559
Subsystem of AGORA2 Salmonella enterica subsp enterica serovar Newport str CVM 21559, a genome-scale metabolic model of Salmonella enterica subsp enterica serovar Newport str CVM 21559, version 2.01. It holds 12 reactions and 20 genes.

1. S-Alkyl-L-cysteine S-oxide alkyl-sulfenate-lyase (ACOASL)
   S-Alkyl-L-cysteine S-oxide ⇌ 2-aminoacrylic acid + Alkyl sulfenate  (cytosol)
   Genes: WP_000130262.1 or SEEN559_RS28740

2. Adenosine phosphosulfate reductase (Menaquinol) (APSRmq), EC 1.8.4.8
   Menaquinol 8 + Phosphoadenosine phosphosulfate → 2 proton + Menaquinone 8 + adenosine 3,5-bismonophosphate(4-) + Sulfite  (cytosol)
   Genes: 789647.3.322_12.peg

3. 3-Phosphoadenylylsulfate:triglucosyl-1-O-alkyl-2-O-acylglycerol 6-sulfotransferase (TGAAGST)
   alpha-D-Glucosyl-1,6-alpha-D-glucosyl-1,6-alpha-D-glucosyl-1,3-1-O- alkyl-2-O-acylglycerol + Phosphoadenosine phosphosulfate ⇌ 6-Sulfo-alpha-D-glucosyl-1,6-alpha-D-glucosyl-1,6-alpha-D-glucosyl- 1,3-1-O-alkyl-2-O-acylglycerol + proton + adenosine 3,5-bismonophosphate(4-)  (cytosol)
   Genes: WP_000460259.1 or WP_000899639.1

4. sulfite reductase (NADPH2) (SULRi), EC 1.8.1.2
   5 proton + 3 Nicotinamide adenine dinucleotide phosphate - reduced + Sulfite → 3 Water + Hydrogen sulfide + 3 Nicotinamide adenine dinucleotide phosphate  (cytosol)
   Genes: 789647.3.323_14.peg or 789647.3.324_15.peg

5. Thiosulfate Sulfurtransferase (THSFST), EC 2.8.1.1
   hydrogen cyanide + thiosulfate(2-) ⇌ proton + Sulfite + thiocyanate  (cytosol)
   Genes: SEEN559_RS32760
   MetaNetX MNXR68599

6. thiol-containing-reductant:hydroperoxide oxidoreductase (H2O2OR)
   2 Aryl thiol + Hydroperoxide ⇌ Water + alcohol + Oxidized thiol-containing reductant (R-S-S-R)  (cytosol)
   Genes: WP_000152297.1 or WP_001068686.1

7. 2-mercaptoethanesulfonate,acetoacetate:NADP+ oxidoreductase (MESAAOR)
   Acetoacetate + Coenzyme M + Nicotinamide adenine dinucleotide phosphate ⇌ Carbon dioxide + Nicotinamide adenine dinucleotide phosphate - reduced + 2-(2-Oxopropylthio)ethanesulfonate  (cytosol)
   Genes: WP_000537406.1

8. S-Methyl-3-phospho-1-thio-D-glycerate phosphohydrolase (MPTGPH)
   Water + S-Methyl-3-phospho-1-thio-D-glycerate ⇌ proton + S-Methyl-1-thio-D-glycerate + hydrogenphosphate  (cytosol)
   Genes: SEEN559_RS32560 or WP_000359649.1

9. Sulfoacetaldehyde acetyltransferase (SACALDACT), EC 2.3.3.15
   hydrogenphosphate + Sulfoacetaldehyde → Acetyl phosphate + proton + Sulfite  (cytosol)
   Genes: WP_000132744.1 or SEEN559_RS35050

10. Sulfate adenyltransferase (SADT2), EC 2.7.7.4
   ATP + GTP + Water + sulfate → 5-adenylyl sulfate(2-) + GDP + hydrogenphosphate + Diphosphate  (cytosol)
   Genes: SEEN559_RS25585 and (WP_000372381.1 or SEEN559_RS25580)
   MetaNetX MNXR69878

11. AMP,sulfite:thioredoxin-disulfide oxidoreductase(adenosine-5-phosphosulfate-forming) (PAAMOR), EC 1.8.4.10
   Water + Phosphoadenosine phosphosulfate + Reduced thioredoxin → AMP + 2 proton + hydrogenphosphate + Sulfite + Oxidized thioredoxin  (cytosol)
   Genes: SEEN559_RS25550 and unknown gene
   MetaNetX MNXR81713

12. Thioredoxin reductase (EC 1.8.1.9) (TRDRr)
   proton + Nicotinamide adenine dinucleotide phosphate - reduced + Oxidized thioredoxin ⇌ Nicotinamide adenine dinucleotide phosphate + Reduced thioredoxin  (cytosol)
   Genes: SEEN559_RS46250
   MetaNetX MNXR84310

Genes: WP_000130262.1, SEEN559_RS28740, 789647.3.322_12.peg, WP_000152297.1, WP_001068686.1, WP_000537406.1, SEEN559_RS32560, WP_000359649.1, SEEN559_RS25550, WP_000132744.1, SEEN559_RS35050, SEEN559_RS25585, WP_000372381.1, SEEN559_RS25580, 789647.3.323_14.peg, 789647.3.324_15.peg, WP_000460259.1, WP_000899639.1, SEEN559_RS32760, SEEN559_RS46250